Pathway: Monobactam biosynthesis - Gordonia sp. NB41Y
KEGG pathway gon00261
Organism: Gordonia sp. NB41Y (Prokaryotes > Bacteria > Actinomycetota > Gordonia)
Projected from a reference pathway through KEGG orthologs, so not all of it need apply to this organism.
Only part of this genome's gene assignments is listed here.
Class: Metabolism > Biosynthesis of other secondary metabolites

Monobactams are beta-lactam antibiotics containing a monocyclic beta-lactam nucleus, which is structurally different from penicillin and cephalosporin core structures with another fused ring. This diagram shows biosynthesis of nocardicin A, a naturally occurring monobactam, via the pentapeptide formed by condensation of L-4-hydroxyphenylglycine (L-pHPG), L-arginine and L-serine. Other naturally occurring monobactams are also shown but the biosynthetic pathway is not yet fully characterized. Sulfazecin and other 3-aminomonobactamic acid derivatives are derived from serine or threonine, and tabtoxinine-beta-lactam is a phytotoxin. Aztreonam, a synthetic monobactam originally isolated as SQ 26,180 from Chromobacterium violaceum, is the first clinically used monobactam.

## Reactions
  Sulfate => Adenylyl sulfate. ATP + Sulfate <=> Diphosphate + Adenylyl sulfate (R00529, EC 2.7.7.4). Catalysed by bifunctional enzyme CysN/CysC: cysC (Q9K23_05720), cysC (Q9K23_18060); sulfate adenylyltransferase subunit 2: cysD (Q9K23_05725), cysD (Q9K23_18055), cysD (Q9K23_22165).
  (2S,4S)-4-Hydroxy-2,3,4,5-tetrahydrodipicolinate => 2,3,4,5-Tetrahydrodipicolinate. 2,3,4,5-Tetrahydrodipicolinate + NAD+ + H2O <=> (2S,4S)-4-Hydroxy-2,3,4,5-tetrahydrodipicolinate + NADH + H+ (R04198, EC 1.17.1.8). Catalysed by 4-hydroxy-tetrahydrodipicolinate reductase: dapB (Q9K23_02320).
  (2S,4S)-4-Hydroxy-2,3,4,5-tetrahydrodipicolinate => 2,3,4,5-Tetrahydrodipicolinate. 2,3,4,5-Tetrahydrodipicolinate + NADP+ + H2O <=> (2S,4S)-4-Hydroxy-2,3,4,5-tetrahydrodipicolinate + NADPH + H+ (R04199, EC 1.17.1.8). Catalysed by 4-hydroxy-tetrahydrodipicolinate reductase: dapB.
